One subsystem of GCF_019130895.1 (pascalaldo/bigg_models_data), a genome-scale metabolic model of an organism or community that the file does not name: 11 reactions and 13 genes.
The model file names no subsystems; reactions are grouped by the subsystem or pathway that their identifiers have in BiGG, VMH, KEGG or MetaCyc, so a group may be only a fragment of its pathway.

reaction | equation | compartment | EC | gene rule | PMID
Allantoate amidinohydrolase  reversible | Allantoate + H2O ⇌ (-)-Ureidoglycolate + Urea | cytosol | 3.5.3.4 | - | -
Phosphoribosylpyrophosphate synthetase | ATP + Alpha-D-Ribose 5-phosphate ⇌ AMP + H+ + 5-Phospho-alpha-D-ribose 1-diphosphate | cytosol | 2.7.6.1 | CLOINNGCF_019130895_18755 | -
ATP phosphoribosyltransferase | ATP + 5-Phospho-alpha-D-ribose 1-diphosphate → Diphosphate + 1-(5-Phosphoribosyl)-ATP | cytosol | 2.4.2.17 | CLOINNGCF_019130895_12450 | -
Phosphoribosyl-ATP pyrophosphatase | H2O + 1-(5-Phosphoribosyl)-ATP → H+ + Diphosphate + 1-(5-Phosphoribosyl)-AMP | cytosol | 3.6.1.31 | CLOINNGCF_019130895_12490 | -
Phosphoribosyl-AMP cyclohydrolase | H2O + 1-(5-Phosphoribosyl)-AMP → 1-(5-Phosphoribosyl)-5-[(5-phosphoribosylamino)methylideneamino]imidazole-4-carboxamide | cytosol | 3.5.4.19 | CLOINNGCF_019130895_12485 or CLOINNGCF_019130895_12490 | -
1-(5-phosphoribosyl)-5-[(5-phosphoribosylamino)methylideneamino)imidazole-4-carboxamide isomerase | 1-(5-Phosphoribosyl)-5-[(5-phosphoribosylamino)methylideneamino]imidazole-4-carboxamide ⇌ 5-[(5-phospho-1-deoxyribulos-1-ylamino)methylideneamino]-1-(5-phosphoribosyl)imidazole-4-carboxamide | cytosol | 5.3.1.16 | CLOINNGCF_019130895_12475 | -
Imidazole-glycerol-3-phosphate synthase | L-Glutamine + 5-[(5-phospho-1-deoxyribulos-1-ylamino)methylideneamino]-1-(5-phosphoribosyl)imidazole-4-carboxamide → 5-Amino-1-(5-Phospho-D-ribosyl)imidazole-4-carboxamide + D-erythro-1-(Imidazol-4-yl)glycerol 3-phosphate + L-Glutamate + H+ | cytosol | 2.4.2.-, 4.1.3.- | CLOINNGCF_019130895_12470 and CLOINNGCF_019130895_12480 | -
Imidazoleglycerol-phosphate dehydratase | D-erythro-1-(Imidazol-4-yl)glycerol 3-phosphate → H2O + 3-(Imidazol-4-yl)-2-oxopropyl phosphate | cytosol | 4.2.1.19 | CLOINNGCF_019130895_12465 | -
Histidinol-phosphate transaminase | L-Glutamate + 3-(Imidazol-4-yl)-2-oxopropyl phosphate → 2-Oxoglutarate + L-Histidinol phosphate | cytosol | 2.6.1.9 | CLOINNGCF_019130895_12460 | -
Histidinol-phosphatase | H2O + L-Histidinol phosphate → L-Histidinol + Phosphate | cytosol | 3.1.3.15 | CLOINNGCF_019130895_07905 or CLOINNGCF_019130895_10470 or CLOINNGCF_019130895_12465 or CLOINNGCF_019130895_21670 | -
Histidinol dehydrogenase | H2O + L-Histidinol + 2 NAD+ → 3 H+ + L-Histidine + 2 NADH | cytosol | 1.1.1.23 | CLOINNGCF_019130895_12455 | -

Genes: CLOINNGCF_019130895_12450, CLOINNGCF_019130895_12455, CLOINNGCF_019130895_07905, CLOINNGCF_019130895_10470, CLOINNGCF_019130895_12465, CLOINNGCF_019130895_21670, CLOINNGCF_019130895_12460, CLOINNGCF_019130895_12470, CLOINNGCF_019130895_12480, CLOINNGCF_019130895_12485, CLOINNGCF_019130895_12490, CLOINNGCF_019130895_12475, CLOINNGCF_019130895_18755

Subsystem: Histidine metabolism